Organism: Homo sapiens
Category: Metabolite Pathway / Metabolic

Summary
A triglyceride (TG, triacylglycerol, TAG, or triacylglyceride) is an ester derived from glycerol and three fatty acids. Triglycerides are the main constituents of body fat in humans and other animals, as well as vegetable fat. They are also present in the blood to enable the bidirectional transference of adipose fat and blood glucose from the liver, and are a major component of human skin oils. (Wikipedia) De novo biosynthesis of triglycerides is also known as the phosphatidic acid pathway, and it is mainly associated with the liver and adipose tissue. All membrane-localized enzymes are coloured dark green in the image. First, dihydroxyacetone phosphate (or glycerone phosphate) from glycolysis is used by the cytosolic enzyme glycerol-3-phosphate dehydrogenase [NAD(+)] to synthesize sn-glycerol 3-phosphate. Second, the mitochondrial outer membrane enzyme glycerol-3-phosphate acyltransferase esterifies an acyl-group to the sn-1 position of sn-glycerol 3-phosphate to form 1-acyl-sn-glycerol 3-phosphate (lysophosphatidic acid or LPA). The next three steps are localized to the endoplasmic reticulum membrane. The enzyme 1-acyl-sn-glycerol-3-phosphate acyltransferase converts LPA into phosphatidic acid (1,2-diacyl-sn-glycerol 3-phosphate) by esterifying an acyl-group to the sn-2 position of the glycerol backbone. Next, magnesium-dependent phosphatidate phosphatase catalyzes the conversion of phosphatidic acid into diacylglycerol. Last, the enzyme diacylglycerol O-acyltransferase synthesizes triacylglycerol from diacylglycerol and a fatty acyl-CoA.

Steps
1. NADH + Dihydroxyacetone phosphate + Hydrogen Ion => NAD + Glycerol 3-phosphate; catalyst: Glycerol-3-phosphate dehydrogenase [NAD(+)], cytoplasmic (GPD1)
2. Stearoyl-CoA + Glycerol 3-phosphate => Coenzyme A + LPA(18:0/0:0); catalyst: Glycerol-3-phosphate acyltransferase 1, mitochondrial (GPAM)
3. LPA(18:0/0:0) + Pentadecanoyl-CoA => Coenzyme A + PA(18:0/15:0); catalyst: 1-acyl-sn-glycerol-3-phosphate acyltransferase alpha (AGPAT1)
4. Water + PA(18:0/15:0) => Phosphate + DG(18:0/15:0/0:0); catalyst: Phosphatidate phosphatase LPIN1 (LPIN1)
5. alpha-Linolenoyl-CoA + DG(18:0/15:0/0:0) => Coenzyme A + TG(18:0/15:0/18:3(9Z,12Z,15Z)); catalyst: Diacylglycerol O-acyltransferase 1 (DGAT1)

Linked pathways
Glycolysis via Dihydroxyacetone phosphate

Proteins
Glycerol-3-phosphate acyltransferase 1, mitochondrial (GPAM, Q9HCL2); Glycerol-3-phosphate dehydrogenase [NAD(+)], cytoplasmic (GPD1, P21695); 1-acyl-sn-glycerol-3-phosphate acyltransferase alpha (AGPAT1, Q99943); Diacylglycerol O-acyltransferase 1 (DGAT1, O75907); Phosphatidate phosphatase LPIN1 (LPIN1, Q14693)

Metabolites
Coenzyme A; DG(18:0/15:0/0:0); Dihydroxyacetone phosphate; Glycerol 3-phosphate; Hydrogen Ion; LPA(18:0/0:0); NAD; NADH; PA(18:0/15:0); Pentadecanoyl-CoA; Phosphate; Stearoyl-CoA; TG(18:0/15:0/18:3(9Z,12Z,15Z)); Water; alpha-Linolenoyl-CoA

References
PMID 18238778, PMID 21873652, PMID 16214399, PMID 8944226, PMID 24549054, PMID 7772607, PMID 14702039, PMID 17974005

Pathway: De Novo Triacylglycerol Biosynthesis TG(18:0/15:0/18:3(9Z,12Z,15Z)) (SMP0018281, PW019156)